# beta-Alanine metabolism - Shewanella sp. LC6
KEGG pathway shen00410
Organism: Shewanella sp. LC6 (Prokaryotes > Bacteria > other Gammaproteobacteria > Alteromonadales)
Genes are placed on KEGG's reference pathway by orthology. The organism may not use every step.
Only part of this genome's gene assignments is listed here.
Class: Metabolism > Metabolism of other amino acids

## Reactions
Propenoyl-CoA <=> 3-Hydroxypropionyl-CoA. 3-Hydroxypropionyl-CoA <=> Propenoyl-CoA + H2O (R03045, EC 4.2.1.17). Catalysed by 3-hydroxyacyl-CoA dehydrogenase / enoyl-CoA hydratase / 3-hydroxybutyryl-CoA epimerase: fadJ (FJD32_008205); 3-hydroxyacyl-CoA dehydrogenase / enoyl-CoA hydratase / 3-hydroxybutyryl-CoA epimerase / enoyl-CoA isomerase: fadB (FJD32_000070).
